Integrated stress response (ISR) signaling pathway - Salmonella enterica subsp. enterica serovar Typhimurium 798
KEGG pathway sef04156
Organism: Salmonella enterica subsp. enterica serovar Typhimurium 798 (Prokaryotes > Bacteria > Enterobacteria > Salmonella)
Projected from a reference pathway through KEGG orthologs, so not all of it need apply to this organism.
Class: Cellular Processes > Cell growth and death

## Genes
- htpG (UMN798_0531): heat shock protein HtpG [K04079]
- UMN798_0729: tRNA-Met [K14230]
- UMN798_0733: tRNA-Met [K14230]
- UMN798_3248: tRNA-Met [K14230]
- UMN798_3249: tRNA-Met [K14230]
- UMN798_3495: tRNA-Met [K14230]
- UMN798_3578: tRNA-Met [K14230]
- dnaK (UMN798_0012): Chaperone protein dnaK [K04043]
- groEL (UMN798_4692): GroEL protein [K04077; EC 5.6.1.7]
